Degradation of aromatic compounds - Bacillus sp. RZ2MS9
KEGG pathway bacr01220
Organism: Bacillus sp. RZ2MS9 (Prokaryotes > Bacteria > Bacilli > Bacillus)
Derived from the reference map by orthology, which does not show that the pathway is active here.
Only part of this genome's gene assignments is listed here.
Class: Pathway map

[Reactions]
* Acetaldehyde => Acetyl-CoA. Acetaldehyde + CoA + NAD+ <=> Acetyl-CoA + NADH + H+ (R00228, EC 1.2.1.10). Catalysed by acetaldehyde dehydrogenase / alcohol dehydrogenase: adhE (BHV55_21900).
* 1-Hydroxymethylnaphthalene => 1-Naphthaldehyde. 1-Hydroxymethylnaphthalene + NAD+ <=> 1-Naphthaldehyde + NADH + H+ (R06917, EC 1.1.1.1). Catalysed by acetaldehyde dehydrogenase / alcohol dehydrogenase: adhE.
* (2-Naphthyl)methanol => 2-Naphthaldehyde. (2-Naphthyl)methanol + NAD+ <=> 2-Naphthaldehyde + NADH + H+ (R06927, EC 1.1.1.1). Catalysed by acetaldehyde dehydrogenase / alcohol dehydrogenase: adhE.
